Cardiolipin Biosynthesis CL(10:0/10:0/12:0/a-15:0) (SMP0175357)

Organism: Homo sapiens
Category: Metabolic

Description
Cardiolipin (CL) is an important component of the inner mitochondrial membrane where it constitutes about 20% of the total lipid composition. It is essential for the optimal function of numerous enzymes that are involved in mitochondrial energy metabolism (Wikipedia). Cardiolipin biosynthesis occurs mainly in the mitochondria, but there also exists an alternative synthesis route for CDP-diacylglycerol that takes place in the endoplasmic reticulum. This second route may supplement this pathway. All membrane-localized enzymes are coloured dark green in the image. First, dihydroxyacetone phosphate (or glycerone phosphate) from glycolysis is used by the cytosolic enzyme glycerol-3-phosphate dehydrogenase [NAD(+)] to synthesize sn-glycerol 3-phosphate. Second, the mitochondrial outer membrane enzyme glycerol-3-phosphate acyltransferase esterifies an acyl-group to the sn-1 position of sn-glycerol 3-phosphate to form 1-acyl-sn-glycerol 3-phosphate (lysophosphatidic acid or LPA). Third, the enzyme 1-acyl-sn-glycerol-3-phosphate acyltransferase converts LPA into phosphatidic acid (PA or 1,2-diacyl-sn-glycerol 3-phosphate) by esterifying an acyl-group to the sn-2 position of the glycerol backbone. PA is then transferred to the inner mitochondrial membrane to continue cardiolipin synthesis. Fourth, magnesium-dependent phosphatidate cytidylyltransferase catalyzes the conversion of PA into CDP-diacylglycerol. Fifth, CDP-diacylglycerol--glycerol-3-phosphate 3-phosphatidyltransferase synthesizes phosphatidylglycerophosphate (PGP). Sixth, phosphatidylglycerophosphatase and protein-tyrosine phosphatase dephosphorylates PGP to form phosphatidylglycerol (PG). Last, cardiolipin synthase catalyzes the synthesis of cardiolipin by transferring a phosphatidyl group from a second CDP-diacylglycerol to PG. It requires a divalent metal cation cofactor.

Reactions among these elements
1. Dihydroxyacetone phosphate + NADH => Glycerol 3-phosphate + NAD; catalyst: Glycerol-3-phosphate dehydrogenase [NAD(+)], cytoplasmic (GPD1)
2. Decanoyl-CoA + Glycerol 3-phosphate => Coenzyme A + LysoPA(10:0/0:0); catalyst: Glycerol-3-phosphate acyltransferase (GPAM), glycerol-3-phosphate acyltransferase
3. LysoPA(10:0/0:0) + Decanoyl-CoA => Coenzyme A + PA(10:0/10:0); catalyst: 1-Acyl-sn-glycerol-3-phosphate acyltransferase epsilon

Proteins
Glycerol-3-phosphate dehydrogenase [NAD(+)], cytoplasmic (GPD1, P21695); 1-Acyl-sn-glycerol-3-phosphate acyltransferase epsilon (AGPAT5, Q9NUQ2); Phosphatidate cytidylyltransferase 2 (CDS2, O95674); CDP-diacylglycerol--glycerol-3-phosphate 3-phosphatidyltransferase, mitochondrial (PGS1, Q32NB8); Phosphatidylglycerophosphatase and protein-tyrosine phosphatase 1 (PTPMT1, Q8WUK0); Cardiolipin synthase (CRLS1, Q9UJA2); Glycerol-3-phosphate acyltransferase

Genes in the diagram
GPAM

Metabolites
CDP-DG(10:0/10:0); Coenzyme A; Cytidine monophosphate; Cytidine triphosphate; Decanoyl-CoA; Dihydroxyacetone phosphate; Glycerol 3-phosphate; Hydrogen Ion; LysoPA(10:0/0:0); NAD; NADH; PA(10:0/10:0); PG(16:0/16:0); PGP(10:0/10:0); Phosphate; Pyrophosphate; Water

References
PMID 16678169, PMID 21173190, PMID 22409430, PMID 18238778, PMID 16460752, PMID 24549054, PMID 7772607, PMID 14702039, PMID 17974005